One subsystem of Path2Models BMID000000141297, a genome-scale metabolic model of Escherichia coli O26:H11 (strain 11368 / EHEC): 114 reactions and 167 genes.
The model assigns no subsystems; reactions are grouped by the KEGG pathway of their KEGG reaction, so a group may be only a fragment of its pathway. Arrows are two-way because the pipeline did not curate directions.

- pyruvate + ATP <-> H(+) + ADP + phosphoenolpyruvate in the intracellular. ATP:pyruvate 2-O-phosphotransferase (EC 2.7.1.40), encoded by ECO26_2404 or ECO26_2692 or ECO26_3565 or ECO26_2431 or MetaCyc_GCY7_2469_MONOMER or MetaCyc_GCY7_2763_MONOMER.
- H(+) + pyruvate + GTP <-> H(+) + GDP(2-) + phosphoenolpyruvate in the intracellular. GTP:pyruvate 2-O-phosphotransferase (EC 2.7.1.40), encoded by ECO26_2404 or ECO26_2692 or ECO26_3565.
- thioredoxin + GDP(2-) <-> thioredoxin disulfide + H2O + dGDP in the intracellular. 2'-Deoxyguanosine 5'-diphosphate:oxidized-thioredoxin 2'-oxidoreductase (EC 1.17.4.1), encoded by ECO26_3227 or ECO26_3228 or ECO26_3744 or ECO26_3745 or MetaCyc_GCY7_3316_MONOMER or MetaCyc_GCY7_3317_MONOMER or MetaCyc_GCY7_3854_MONOMER or MetaCyc_GCY7_3855_MONOMER.
- dGDP + ADP <-> ATP + dGMP(2-) in the intracellular. ATP:dGMP phosphotransferase (EC 2.7.4.12, 2.7.4.8), encoded by ECO26_4952.
- H2O + dGMP(2-) <-> 2'-deoxyguanosine + phosphate in the intracellular. 2'-Deoxyguanosine 5'-monophosphate phosphohydrolase (EC 3.1.3.2, 3.1.3.31, 3.1.3.5, 3.1.3.6, 3.6.1.11), encoded by ECO26_0515 or ECO26_3279 or ECO26_3813 or ECO26_5579.
- guanine + 2-deoxy-alpha-D-ribose 1-phosphate(2-) <-> 2'-deoxyguanosine + phosphate in the intracellular. Deoxyguanosine:orthophosphate ribosyltransferase (EC 2.4.2.1, 2.4.2.4), encoded by ECO26_5590 or MetaCyc_GCY7_3555_MONOMER or MetaCyc_GCY7_5785_MONOMER.
- H2O + dGTP(3-) <-> H(+) + triphosphate(4-) + 2'-deoxyguanosine in the intracellular. dGTP triphosphohydrolase (EC 3.1.5.1), encoded by ECO26_0163 or MetaCyc_GCY7_164_MONOMER.
- H(+) + dGMP(2-) + ADP <-> ATP + 2'-deoxyguanosine in the intracellular. ATP:deoxyguanosine 5'-phosphotransferase (EC 2.7.1.113, 2.7.1.74), encoded by ECO26_0515 or ECO26_3279 or ECO26_3813 or ECO26_5579.
- H2O + dGTP(3-) <-> H(+) + diphosphate(3-) + dGMP(2-) in the intracellular. 2'-Deoxyguanosine 5'-triphosphate diphosphohydrolase (EC 3.5.4.25, 3.6.1.-, 3.6.1.19, 3.6.1.23, 3.6.1.55, 3.6.1.56), encoded by ECO26_4053.
- H2O + L-glutamine zwitterion + 5-phosphoribosyl diphosphate <-> diphosphate(3-) + 5-phosphonato-D-ribosylaminium(1-) + L-glutamate in the intracellular. 5-phosphoribosylamine:diphosphate phospho-alpha-D-ribosyltransferase (glutamate-amidating) (EC 2.4.2.14), encoded by ECO26_3300 or MetaCyc_GCY7_3389_MONOMER.
- H2O + 5'-xanthylate(2-) + ATP + L-glutamine zwitterion <-> 2 H(+) + diphosphate(3-) + GMP(3-) + AMP + L-glutamate in the intracellular. Xanthosine-5'-phosphate:L-glutamine amido-ligase (AMP-forming) (EC 6.3.4.1, 6.3.5.2), encoded by ECO26_3554 or MetaCyc_GCY7_1881_MONOMER or MetaCyc_GCY7_3650_MONOMER.
- H2O + ATP + L-glutamine zwitterion + N(2)-formyl-N(1)-(5-phospho-D-ribosyl)glycinamide(2-) <-> H(+) + 2-(Formamido)-N1-(5-prime-phosphoribosyl)acetamidine + ADP + L-glutamate + phosphate in the intracellular. 5'-Phosphoribosylformylglycinamide:L-glutamine amido-ligase (ADP-forming) (EC 6.3.5.3), encoded by ECO26_3604 or MetaCyc_GCY7_3703_MONOMER.
- H(+) + ATP + 2-(Formamido)-N1-(5-prime-phosphoribosyl)acetamidine <-> H(+) + 5-amino-1-(5-phosphonato-D-ribosyl)imidazol-3-ium + ADP + phosphate in the intracellular. 2-(Formamido)-N1-(5-phosphoribosyl)acetamidine cyclo-ligase (ADP-forming) (EC 6.3.3.1), encoded by ECO26_3546 or MetaCyc_GCY7_3642_MONOMER.
- 2 H(+) + 5-carboxylatoamino-1-(5-O-phosphonato-D-ribosyl)imidazole(3-) + ADP + phosphate <-> ATP + 5-amino-1-(5-phosphonato-D-ribosyl)imidazol-3-ium + bicarbonate in the intracellular. 5-amino-1-(5-phospho-D-ribosyl)imidazole:carbon-dioxide ligase (ADP-forming) (EC 6.3.4.18), encoded by ECO26_0555 or MetaCyc_GCY7_567_MONOMER.
- 2 H(+) + 5-amino-1-(5-phosphonato-D-ribosyl)imidazole-4-carboxylate <-> CO(2) + 5-amino-1-(5-phosphonato-D-ribosyl)imidazol-3-ium in the intracellular. 1-(5-phospho-D-ribosyl)-5-amino-4-imidazolecarboxylate carboxy-lyase (EC 4.1.1.21), encoded by MetaCyc_GCY7_567_MONOMER.
- 2 H(+) + H2O + allantoate <-> CO(2) + NH4(+) + (S)-2-ureidoglycine in the intracellular. allantoate amidinohydrolase (decarboxylating) (EC 3.5.3.9), encoded by ECO26_0549 or MetaCyc_GCY7_561_MONOMER.
- H2O + (S)-2-ureidoglycine <-> NH4(+) + (-)-ureidoglycolate in the intracellular. Ureidoglycine aminohydrolase (EC 3.5.3.-, 3.5.3.9), encoded by ECO26_0548 or MetaCyc_GCY7_560_MONOMER.
- H(+) + H2O + 2'-deoxyadenosine <-> NH4(+) + 2'-deoxyinosine in the intracellular. Deoxyadenosine aminohydrolase (EC 3.5.4.17, 3.5.4.4), encoded by ECO26_2351 or MetaCyc_GCY7_2414_MONOMER.
- hypoxanthine + 2-deoxy-alpha-D-ribose 1-phosphate(2-) <-> phosphate + 2'-deoxyinosine in the intracellular. Deoxyinosine:orthophosphate ribosyltransferase (EC 2.4.2.1, 2.4.2.4), encoded by ECO26_5590 or MetaCyc_GCY7_3555_MONOMER or MetaCyc_GCY7_5785_MONOMER.
- H(+) + H2O + adenosine <-> NH4(+) + inosine in the intracellular. Adenosine aminohydrolase (EC 3.5.4.4), encoded by ECO26_2351 or MetaCyc_GCY7_2414_MONOMER.
- H(+) + IMP(2-) + ADP <-> ATP + inosine in the intracellular. ATP:inosine 5'-phosphotransferase (EC 2.7.1.73), encoded by ECO26_0512 or MetaCyc_GCY7_523_MONOMER.
- inosine + phosphate <-> IMP(2-) + H2O in the intracellular. Inosine 5'-monophosphate phosphohydrolase (EC 3.1.3.1, 3.1.3.31, 3.1.3.5), encoded by ECO26_0515 or ECO26_3279 or ECO26_3813 or ECO26_5579 or MetaCyc_GCY7_526_MONOMER.
- H(+) + IMP(2-) + L-aspartate(1-) + GTP <-> 2 H(+) + GDP(2-) + N(6)-(1,2-dicarboxylatoethyl)-AMP(4-) + phosphate in the intracellular. IMP:L-aspartate ligase (GDP-forming) (EC 6.3.4.4), encoded by ECO26_5343 or MetaCyc_GCY7_5533_MONOMER.
- AMP + fumarate(2-) <-> N(6)-(1,2-dicarboxylatoethyl)-AMP(4-) in the intracellular. N6-(1,2-dicarboxyethyl)AMP AMP-lyase (fumarate-forming) (EC 4.3.2.2), encoded by ECO26_1665 or MetaCyc_GCY7_1711_MONOMER.
- H(+) + GMP(3-) + ATP <-> GDP(2-) + ADP in the intracellular. ATP:GMP phosphotransferase (EC 2.7.4.8), encoded by ECO26_4952 or MetaCyc_GCY7_5120_MONOMER.
- H(+) + guanosine 3',5'-bis(diphosphate) + H2O <-> diphosphate(3-) + GDP(2-) in the intracellular. guanosine-3',5'-bis(diphosphate) 3'-diphosphohydrolase (EC 3.1.7.2), encoded by ECO26_4950 or MetaCyc_GCY7_5118_MONOMER.
- A 3'-phosphopolynucleotide + phosphate <-> GDP(2-) + A 3'-phosphopolynucleotide in the intracellular. polyribonucleotide:phosphate guanylyltransferase (EC 2.7.7.8), encoded by ECO26_4270.
- A 3'-phosphopolynucleotide + phosphate <-> A 3'-phosphopolynucleotide + ADP in the intracellular. polyribonucleotide:phosphate adenylyltransferase (EC 2.7.7.8), encoded by ECO26_4270.
- ATP + A 3'-phosphopolynucleotide <-> diphosphate(3-) + A 3'-phosphopolynucleotide in the intracellular. ATP:polynucleotide adenylyltransferase (EC 2.7.7.19, 2.7.7.48, 2.7.7.6), encoded by ECO26_4397 or ECO26_4951 or ECO26_5095 or ECO26_5096.
- A 3'-phosphopolynucleotide + GTP <-> diphosphate(3-) + A 3'-phosphopolynucleotide in the intracellular. GTP:RNA guanylyltransferase (DNA-directed) (EC 2.7.7.48, 2.7.7.6), encoded by ECO26_4397 or ECO26_4951 or ECO26_5095 or ECO26_5096.
- ATP <-> diphosphate(3-) + 3',5'-cyclic AMP(1-) in the intracellular. ATP diphosphate-lyase (cyclizing; 3',5'-cyclic-AMP-forming) (EC 4.6.1.1), encoded by ECO26_4783 or MetaCyc_GCY7_4288_MONOMER or MetaCyc_GCY7_4938_MONOMER.
- H2O + 3',5'-cyclic AMP(1-) <-> H(+) + AMP in the intracellular. adenosine 3',5'-phosphate 5'-nucleotidohydrolase (EC 3.1.4.17, 3.1.4.53), encoded by MetaCyc_GCY7_2145_MONOMER or MetaCyc_GCY7_4263_MONOMER.
- diphosphate(3-) + DNA <-> dATP + DNA in the intracellular. Deoxyadenosine 5'-triphosphate:DNA deoxynucleotidyltransferase (DNA-directed) (EC 2.7.7.7), encoded by ECO26_0186 or ECO26_0214 or ECO26_0505 or ECO26_0714 or ECO26_1432 or ECO26_2680 or ECO26_4726 or ECO26_4881 or ECO26_5429 or ECO26_5577.
- thioredoxin + ATP <-> thioredoxin disulfide + H2O + dATP in the intracellular. 2'-Deoxyadenosine 5'-triphosphate:oxydized-thioredoxin 2'-oxidoreductase (EC 1.17.4.2), encoded by ECO26_5408.
- ATP + dADP <-> dATP + ADP in the intracellular. ATP:dADP phosphotransferase (EC 2.7.4.6), encoded by ECO26_3565 or ECO26_2404 or ECO26_2692 or MetaCyc_GCY7_3662_MONOMER.
- pyruvate + dATP <-> H(+) + dADP + phosphoenolpyruvate in the intracellular. dATP:pyruvate 2-O-phosphotransferase (EC 2.7.1.40), encoded by ECO26_2404 or ECO26_2692 or ECO26_3565.
- thioredoxin + ADP <-> thioredoxin disulfide + H2O + dADP in the intracellular. 2'-Deoxyadenosine 5'-diphosphate:oxidized-thioredoxin 2'-oxidoreductase (EC 1.17.4.1), encoded by ECO26_3227 or ECO26_3228 or ECO26_3744 or ECO26_3745.
- dADP + ADP <-> ATP + dAMP in the intracellular. ATP:dAMP phosphotransferase (EC 2.7.4.11, 2.7.4.3), encoded by ECO26_0509.
- H2O + dAMP <-> 2'-deoxyadenosine + phosphate in the intracellular. 2'-Deoxyadenosine 5'-monophosphate phosphohydrolase (EC 3.1.3.5), encoded by ECO26_0515 or ECO26_3279 or ECO26_3813 or ECO26_5579.
- adenine + 2-deoxy-alpha-D-ribose 1-phosphate(2-) <-> 2'-deoxyadenosine + phosphate in the intracellular. Deoxyadenosine:orthophosphate ribosyltransferase (EC 2.4.2.1, 2.4.2.4), encoded by ECO26_5590 or MetaCyc_GCY7_3555_MONOMER or MetaCyc_GCY7_5785_MONOMER.
- H(+) + dAMP + ADP <-> ATP + 2'-deoxyadenosine in the intracellular. ATP:deoxyadenosine 5'-phosphotransferase (EC 2.7.1.74, 2.7.1.76), encoded by ECO26_0515 or ECO26_3279 or ECO26_3813 or ECO26_5579.
- thioredoxin + GTP <-> thioredoxin disulfide + H2O + dGTP(3-) in the intracellular. 2'-Deoxyguanosine 5'-triphosphate:oxydized-thioredoxin 2'-oxidoreductase (EC 1.17.4.2), encoded by ECO26_5408.
- H(+) + ATP + dGDP <-> dGTP(3-) + ADP in the intracellular. ATP:dGDP phosphotransferase (EC 2.7.4.6), encoded by ECO26_3565 or ECO26_2404 or ECO26_2692 or MetaCyc_GCY7_3662_MONOMER.
- diphosphate(3-) + DNA <-> dGTP(3-) + DNA in the intracellular. Deoxyguanosine 5'-triphosphate:DNA deoxynucleotidyltransferase (DNA-directed) (EC 2.7.7.7), encoded by ECO26_0186 or ECO26_0214 or ECO26_0505 or ECO26_0714 or ECO26_1432 or ECO26_2680 or ECO26_4726 or ECO26_4881 or ECO26_5429 or ECO26_5577.
- pyruvate + dGTP(3-) <-> H(+) + dGDP + phosphoenolpyruvate in the intracellular. dGTP:pyruvate 2-O-phosphotransferase (EC 2.7.1.40), encoded by ECO26_2404 or ECO26_2692 or ECO26_3565.
- adenine + 5-phosphoribosyl diphosphate <-> diphosphate(3-) + AMP in the intracellular. AMP:diphosphate phospho-D-ribosyltransferase (EC 2.4.2.7, 2.4.2.8), encoded by ECO26_0504 or MetaCyc_GCY7_515_MONOMER.
- 2 H(+) + diphosphate(3-) + GMP(3-) + AMP <-> NH4(+) + 5'-xanthylate(2-) + ATP in the intracellular. Xanthosine-5'-phosphate:ammonia ligase (AMP-forming) (EC 6.3.4.1, 6.3.5.2), encoded by ECO26_3554 or MetaCyc_GCY7_3650_MONOMER.
- H(+) + adenine + H2O <-> NH4(+) + hypoxanthine in the intracellular. Adenine aminohydrolase (EC 3.5.4.2), encoded by ECO26_4918 or MetaCyc_GCY7_5085_MONOMER.
- hypoxanthine + 5-phosphoribosyl diphosphate <-> diphosphate(3-) + IMP(2-) in the intracellular. IMP:diphosphate phospho-D-ribosyltransferase (EC 2.4.2.8), encoded by ECO26_0127 or MetaCyc_GCY7_128_MONOMER or MetaCyc_GCY7_303_MONOMER.
- 2 H(+) + GMP(3-) + NADPH <-> IMP(2-) + NH4(+) + NADP(+) in the intracellular. inosine-5'-phosphate:NADP+ oxidoreductase (aminating) (EC 1.6.6.8, 1.7.1.7), encoded by ECO26_0107 or MetaCyc_GCY7_108_MONOMER.
- H(+) + NADH(2-) + 5'-xanthylate(2-) <-> IMP(2-) + H2O + NAD(+) in the intracellular. IMP:NAD+ oxidoreductase (EC 1.1.1.205), encoded by ECO26_3555 or MetaCyc_GCY7_3651_MONOMER.
- H2O + ITP(3-) <-> H(+) + diphosphate(3-) + IMP(2-) in the intracellular. Inosine 5'-triphosphate pyrophosphohydrolase (EC 3.6.1.-, 3.6.1.19, 3.6.1.8), encoded by ECO26_3851 or ECO26_4053.
- IMP(2-) + H2O <-> 5-formamido-1-(5-phospho-D-ribosyl)imidazole-4-carboxamide(2-) in the intracellular. IMP 1,2-hydrolase (decyclizing) (EC 2.1.2.3, 3.5.4.10), encoded by ECO26_5115 or MetaCyc_GCY7_5296_MONOMER.
- 10-formyltetrahydrofolate(2-) + 5-amino-1-(5-phospho-D-ribosyl)imidazole-4-carboxamide(2-) <-> 5-formamido-1-(5-phospho-D-ribosyl)imidazole-4-carboxamide(2-) + (6S)-5,6,7,8-tetrahydrofolate in the intracellular. 10-Formyltetrahydrofolate:5'-phosphoribosyl-5-amino-4-imidazolecarboxamide formyltransferase (EC 2.1.2.3), encoded by ECO26_5115 or ECO26_2687 or ECO26_3547 or MetaCyc_GCY7_5296_MONOMER.
- ATP + 5-amino-1-(5-phospho-D-ribosyl)imidazole-4-carboxamide(2-) + formate <-> 5-formamido-1-(5-phospho-D-ribosyl)imidazole-4-carboxamide(2-) + ADP + phosphate in the intracellular. 5-formaminoimidazole-4-carboxamide-1-beta-D-ribofuranosyl 5'-monophosphate synthetase (EC 6.3.4.-), encoded by ECO26_5115.
- H(+) + N(2)-formyl-N(1)-(5-phospho-D-ribosyl)glycinamide(2-) + (6S)-5,6,7,8-tetrahydrofolate <-> 10-formyltetrahydrofolate(2-) + N(1)-(5-phospho-D-ribosyl)glycinamide(1-) in the intracellular. 10-Formyltetrahydrofolate:5'-phosphoribosylglycinamide formyltransferase (EC 2.1.2.2), encoded by ECO26_2687 or ECO26_3547 or ECO26_5115 or MetaCyc_GCY7_3643_MONOMER.
- H(+) + N(1)-(5-phospho-D-ribosyl)glycinamide(1-) + ADP + phosphate <-> glycine + ATP + 5-phosphonato-D-ribosylaminium(1-) in the intracellular. 5-Phospho-D-ribosylamine:glycine ligase (ADP-forming) (EC 6.3.4.13), encoded by ECO26_5114 or MetaCyc_GCY7_5295_MONOMER.
- hypoxanthine + D-ribose 5-phosphate <-> IMP(2-) + H2O in the intracellular. 5'-Inosinate phosphoribohydrolase (EC 3.2.2.12), encoded by ECO26_0127.
- 9H-xanthine + 5-phosphoribosyl diphosphate <-> diphosphate(3-) + 5'-xanthylate(2-) in the intracellular. XMP:pyrophosphate phosphoribosyltransferase (EC 2.4.2.22, 2.4.2.8), encoded by ECO26_0127 or ECO26_0294 or MetaCyc_GCY7_303_MONOMER.
- guanine + 5-phosphoribosyl diphosphate <-> diphosphate(3-) + GMP(3-) in the intracellular. GMP:diphosphate 5-phospho-alpha-D-ribosyltransferase (EC 2.4.2.22, 2.4.2.7, 2.4.2.8), encoded by ECO26_0127 or ECO26_0294 or ECO26_0504 or MetaCyc_GCY7_128_MONOMER or MetaCyc_GCY7_303_MONOMER.
- guanosine + phosphate <-> GMP(3-) + H2O in the intracellular. Guanosine 5'-monophosphate phosphohydrolase (EC 3.1.3.1, 3.1.3.2, 3.1.3.25, 3.1.3.31, 3.1.3.5, 3.1.3.6, 3.6.1.11), encoded by ECO26_0515 or ECO26_3279 or ECO26_3813 or ECO26_5579 or MetaCyc_GCY7_526_MONOMER.
- H(+) + GMP(3-) + ADP <-> ATP + guanosine in the intracellular. ATP:guanosine 5'-phosphotransferase (EC 2.7.1.73), encoded by ECO26_0512 or MetaCyc_GCY7_523_MONOMER.
- guanine + alpha-D-ribose 1-phosphate(2-) <-> guanosine + phosphate in the intracellular. guanosine:phosphate alpha-D-ribosyltransferase (EC 2.4.2.1, 2.4.2.15), encoded by ECO26_5590.
- H2O + guanosine <-> guanine + beta-D-ribose in the intracellular. Guanosine ribohydrolase (EC 3.2.2.1, 3.2.2.2, 3.2.2.8), encoded by ECO26_3074.
- H2O + inosine <-> hypoxanthine + beta-D-ribose in the intracellular. Inosine ribohydrolase (EC 3.2.2.1, 3.2.2.2, 3.2.2.8), encoded by ECO26_3074.
- H2O + adenosine <-> adenine + beta-D-ribose in the intracellular. Adenosine ribohydrolase (EC 3.2.2.1, 3.2.2.7, 3.2.2.8), encoded by ECO26_3074 or ECO26_5590.
- adenine + D-ribose 5-phosphate <-> AMP + H2O in the intracellular. AMP phosphoribohydrolase (EC 3.2.2.4), encoded by ECO26_2875 or MetaCyc_GCY7_2954_MONOMER.
- adenosine + phosphate <-> adenine + alpha-D-ribose 1-phosphate(2-) in the intracellular. Adenosine:phosphate alpha-D-ribosyltransferase (EC 2.4.2.1, 2.4.2.28), encoded by ECO26_5590 or ECO26_3074 or MetaCyc_GCY7_3555_MONOMER or MetaCyc_GCY7_5785_MONOMER.
- alpha-D-ribose 1-phosphate(2-) <-> D-ribose 5-phosphate in the intracellular. D-Ribose 1,5-phosphomutase (EC 5.4.2.2, 5.4.2.7), encoded by ECO26_5589 or ECO26_0753 or MetaCyc_GCY7_5784_MONOMER.
- H(+) + AMP + 5-phosphoribosyl diphosphate <-> ATP + D-ribose 5-phosphate in the intracellular. ATP:D-ribose-5-phosphate diphosphotransferase (EC 2.7.6.1), encoded by ECO26_1720 or MetaCyc_GCY7_1767_MONOMER.
- H2O + ADP-D-ribose <-> 2 H(+) + AMP + D-ribose 5-phosphate in the intracellular. ADP-ribose ribophosphohydrolase (EC 3.6.1.-, 3.6.1.13, 3.6.1.21, 3.6.1.53), encoded by ECO26_4135 or ECO26_4485 or MetaCyc_GCY7_4265_MONOMER or MetaCyc_GCY7_4632_MONOMER.
- 9H-xanthine + alpha-D-ribose 1-phosphate(2-) <-> xanthosine + phosphate in the intracellular. Xanthosine:orthophosphate ribosyltransferase (EC 2.4.2.-, 2.4.2.1), encoded by ECO26_5590 or ECO26_3459 or MetaCyc_GCY7_3555_MONOMER or MetaCyc_GCY7_5785_MONOMER.
- H2O + 5'-xanthylate(2-) <-> xanthosine + phosphate in the intracellular. Xanthosine 5'-phosphate phosphohydrolase (EC 3.1.3.5), encoded by ECO26_0515 or ECO26_3279 or ECO26_3813 or ECO26_5579 or MetaCyc_GCY7_526_MONOMER.
- hypoxanthine + alpha-D-ribose 1-phosphate(2-) <-> inosine + phosphate in the intracellular. inosine:phosphate alpha-D-ribosyltransferase (EC 2.4.2.1, 2.4.2.15, 2.4.2.44), encoded by ECO26_5590 or MetaCyc_GCY7_3555_MONOMER or MetaCyc_GCY7_5785_MONOMER.
- H2O + hypoxanthine + NAD(+) <-> H(+) + NADH(2-) + 9H-xanthine in the intracellular. hypoxanthine:NAD+ oxidoreductase (EC 1.1.1.204, 1.17.1.4), encoded by ECO26_0319 or ECO26_0320 or ECO26_0321 or ECO26_3955 or ECO26_3956 or ECO26_3957 or MetaCyc_GCY7_4079_MONOMER or MetaCyc_GCY7_4080_MONOMER or MetaCyc_GCY7_4081_MONOMER.
- H(+) + NADH(2-) + oxalurate <-> (-)-ureidoglycolate + NAD(+) in the intracellular. (S)-Ureidoglycolate:NAD+ oxidoreductase (EC 1.1.1.154), encoded by ECO26_0550.
- H(+) + NADH(2-) + 7,9-dihydro-1H-purine-2,6,8(3H)-trione <-> 9H-xanthine + H2O + NAD(+) in the intracellular. xanthine:NAD+ oxidoreductase (EC 1.1.1.204, 1.17.1.4), encoded by ECO26_0319 or ECO26_0320 or ECO26_0321 or ECO26_3955 or ECO26_3956 or ECO26_3957.
- H(+) + H2O + guanine <-> NH4(+) + 9H-xanthine in the intracellular. Guanine aminohydrolase (EC 3.5.4.3), encoded by ECO26_3972 or MetaCyc_GCY7_4096_MONOMER.
- 2 H(+) + urea + H2O <-> CO(2) + 2 NH4(+) in the intracellular. Urea amidohydrolase (EC 3.5.1.5), encoded by ECO26_1280 or ECO26_1281 or ECO26_1282 or MetaCyc_GCY7_1319_MONOMER or MetaCyc_GCY7_1320_MONOMER or MetaCyc_GCY7_1321_MONOMER.
- 2 H(+) + H2O + (-)-ureidoglycolate <-> CO(2) + 2 NH4(+) + glyoxylate in the intracellular. (S)-ureidoglycolate amidohydrolase (decarboxylating) (EC 3.5.3.19), encoded by ECO26_0538 or MetaCyc_GCY7_550_MONOMER.
- 2 H(+) + carbamoyl phosphate(2-) + ADP <-> CO(2) + NH4(+) + ATP in the intracellular. ATP:carbamate phosphotransferase (EC 2.7.2.2), encoded by ECO26_0357 or ECO26_0554 or ECO26_3963 or MetaCyc_GCY7_367_MONOMER or MetaCyc_GCY7_566_MONOMER or MetaCyc_GCY7_4087_MONOMER.
- urea + glyoxylate <-> (-)-ureidoglycolate in the intracellular. (S)-ureidoglycolate urea-lyase (glyoxylate-forming) (EC 4.3.2.3), encoded by MetaCyc_GCY7_550_MONOMER.
- H(+) + oxalurate + NADPH <-> (-)-ureidoglycolate + NADP(+) in the intracellular. (S)-Ureidoglycolate:NADP+ oxidoreductase (EC 1.1.1.154), encoded by ECO26_0550 or MetaCyc_GCY7_562_MONOMER.
- H2O + allantoate <-> urea + (-)-ureidoglycolate in the intracellular. Allantoate amidinohydrolase (EC 3.5.3.4), no gene assigned.
- H2O + hypoxanthine + dioxygen <-> 9H-xanthine + hydrogen peroxide in the intracellular. Hypoxanthine:oxygen oxidoreductase (EC 1.17.1.4, 1.17.3.2, 1.2.3.11), encoded by ECO26_0319 or ECO26_0320 or ECO26_0321 or ECO26_3955 or ECO26_3956 or ECO26_3957.
- hydrogen peroxide + 7,9-dihydro-1H-purine-2,6,8(3H)-trione <-> 9H-xanthine + H2O + dioxygen in the intracellular. Xanthine:oxygen oxidoreductase (EC 1.17.3.2), encoded by ECO26_0319 or ECO26_0320 or ECO26_0321 or ECO26_3955 or ECO26_3956 or ECO26_3957.
- H2O + GTP <-> H(+) + diphosphate(3-) + GMP(3-) in the intracellular. GTP diphosphohydrolase (diphosphate-forming) (EC 3.5.4.25, 3.6.1.19, 3.6.1.55, 3.6.1.8, 3.6.1.9), encoded by ECO26_3851 or ECO26_4053.
- H(+) + ATP + sulfate <-> diphosphate(3-) + adenosine 5'-phosphosulfate in the intracellular. ATP:sulfate adenylyltransferase (EC 2.7.7.4), encoded by ECO26_3820 or ECO26_3821 or MetaCyc_GCY7_3936_MONOMER or MetaCyc_GCY7_3937_MONOMER.
- H(+) + 3'-phosphoadenosine-5'-phosphosulfate + ADP <-> adenosine 5'-phosphosulfate + ATP in the intracellular. ATP:adenylylsulfate 3'-phosphotransferase (EC 2.7.1.25), encoded by ECO26_3819 or ECO26_5384 or MetaCyc_GCY7_3935_MONOMER.
- H(+) + diphosphate(3-) + 5'-xanthylate(2-) <-> XTP(3-) + H2O in the intracellular. XTP pyrophosphohydrolase (EC 3.6.1.-, 3.6.1.19), encoded by ECO26_4053.
- H2O + ATP <-> H(+) + diphosphate(3-) + AMP in the intracellular. ATP diphosphohydrolase (diphosphate-forming) (EC 3.6.1.8, 6.5.1.1, 6.5.1.3), encoded by ECO26_3851.
- dITP + H2O <-> H(+) + diphosphate(3-) + dIMP in the intracellular. 2'-Deoxyinosine-5'-triphosphate pyrophosphohydrolase (EC 3.6.1.-, 3.6.1.19), encoded by ECO26_4053.
- diphosphate(3-) + 3',5'-cyclic GMP(1-) <-> GTP in the intracellular. GTP diphosphate-lyase (cyclizing; 3',5'-cyclic-GMP-forming) (EC 4.6.1.1, 4.6.1.2), encoded by ECO26_4783.
- 5-phosphoribosyl diphosphate + 5-amino-4-imidazolecarboxyamide <-> diphosphate(3-) + 5-amino-1-(5-phospho-D-ribosyl)imidazole-4-carboxamide(2-) in the intracellular. 1-(5'-Phosphoribosyl)-5-amino-4-imidazolecarboxamide:pyrophosphate phosphoribosyltransferase (EC 2.4.2.7), encoded by ECO26_0504.
- (2S)-2-[5-amino-1-(5-O-phosphonato-beta-D-ribosyl)imidazole-4-carboxamido]succinate <-> 5-amino-1-(5-phospho-D-ribosyl)imidazole-4-carboxamide(2-) + fumarate(2-) in the intracellular. 1-(5'-Phosphoribosyl)-5-amino-4-(N-succinocarboxamide)-imidazole AMP-lyase (EC 4.3.2.2), encoded by ECO26_1665 or MetaCyc_GCY7_1711_MONOMER.
- H(+) + GTP + ADP <-> ATP + GDP(2-) in the intracellular. ATP:GDP phosphotransferase (EC 2.7.4.6, 2.7.4.8), encoded by ECO26_3565 or ECO26_2404 or ECO26_2692 or MetaCyc_GCY7_3662_MONOMER.
- H(+) + H2O + GTP <-> H(+) + GDP(2-) + phosphate in the intracellular. GTP phosphohydrolase (EC 3.6.1.15, 3.6.1.3, 3.6.1.5, 3.6.5.-, 3.6.5.1, 3.6.5.2, 3.6.5.3, 3.6.5.4, 3.6.5.5, 3.6.5.6, 3.6.5.n1), encoded by MetaCyc_GCY7_4425_MONOMER or MetaCyc_GCY7_5529_MONOMER or MetaCyc_GCY7_5357_MONOMER.
- H(+) + (2S)-2-[5-amino-1-(5-O-phosphonato-beta-D-ribosyl)imidazole-4-carboxamido]succinate + ADP + phosphate <-> ATP + L-aspartate(1-) + 5-amino-1-(5-phosphonato-D-ribosyl)imidazole-4-carboxylate in the intracellular. 1-(5-Phosphoribosyl)-5-amino-4-carboxyimidazole:L-aspartate ligase (ADP-forming) (EC 6.3.2.6), encoded by ECO26_3522 or MetaCyc_GCY7_3618_MONOMER.
- 5-amino-1-(5-phosphonato-D-ribosyl)imidazole-4-carboxylate <-> 5-carboxylatoamino-1-(5-O-phosphonato-D-ribosyl)imidazole(3-) in the intracellular. 5-carboxyamino-1-(5-phospho-D-ribosyl)imidazole carboxymutase (EC 5.4.99.18), encoded by ECO26_0556 or MetaCyc_GCY7_568_MONOMER.
- ATP + ADP <-> ATP + ADP in the intracellular. ATP:ADP phosphatransferase (EC 2.4.2.12, 2.7.4.6, 3.6.4.10), encoded by ECO26_3565 or ECO26_2404 or ECO26_2692.
- AMP + ATP <-> 2 ADP in the intracellular. ATP:AMP phosphotransferase (EC 2.7.4.3), encoded by ECO26_0509 or MetaCyc_GCY7_520_MONOMER.
- H(+) + ATP + IDP <-> ITP(3-) + ADP in the intracellular. ATP:IDP phosphotransferase (EC 2.7.4.6), encoded by ECO26_3565.
- H2O + Allantoin <-> H(+) + allantoate in the intracellular. Allantoin amidohydrolase (EC 3.5.2.5), encoded by ECO26_0544 or MetaCyc_GCY7_556_MONOMER.
- H(+) + 5-hydroxy-2-oxo-4-ureido-2,5-dihydro-1H-imidazole-5-carboxylate <-> 5-hydroxyisouric acid + H2O in the intracellular. 5-hydroxyisourate amidohydrolase (EC 3.5.2.17), encoded by ECO26_2854.
- 2 H(+) + guanosine 3',5'-bis(diphosphate) + phosphate <-> H(+) + guanosine 3'-diphosphate 5'-triphosphate + H2O in the intracellular. guanosine 3'-diphosphate 5'-triphosphate 5'-phosphohydrolase (EC 3.6.1.11, 3.6.1.40), encoded by ECO26_3549 or ECO26_4808 or MetaCyc_GCY7_4968_MONOMER.
- H(+) + AMP + guanosine 3'-diphosphate 5'-triphosphate <-> ATP + GTP in the intracellular. ATP:GTP 3'-diphosphotransferase (EC 2.7.6.5), encoded by ECO26_3854 or MetaCyc_GCY7_3970_MONOMER or MetaCyc_GCY7_5118_MONOMER.
- 2 H(+) + 2 ADP <-> P(1),P(4)-bis(5'-adenosyl) tetraphosphate(4-) + H2O in the intracellular. P1,P4-bis(5'-adenosyl)-tetraphosphate nucleotidebisphosphohydrolase (EC 3.6.1.41), encoded by ECO26_0053 or MetaCyc_GCY7_53_MONOMER.
- H2O + 2',3'-cyclic GMP <-> H(+) + 3'-GMP in the intracellular. 2',3'-Cyclic GMP 3'-nucleotidohydrolase (EC 3.1.4.16), encoded by ECO26_5383.
- H2O + 2',3'-cyclic AMP <-> H(+) + 3'-AMP in the intracellular. 2',3'-Cyclic AMP 3'-nucleotidohydrolase (EC 3.1.4.16), encoded by ECO26_5383.
- H2O + ATP <-> H(+) + ADP + phosphate in the intracellular. ATP phosphohydrolase (EC 3.6.3.6), encoded by ECO26_3851 or MetaCyc_GCY7_1120_MONOMER or MetaCyc_GCY7_3593_MONOMER or MetaCyc_GCY7_3109_MONOMER or MetaCyc_GCY7_4998_MONOMER or MetaCyc_GCY7_5524_MONOMER or MetaCyc_GCY7_5623_MONOMER.
- dIDP + ATP <-> dITP + ADP in the intracellular. ATP:dIDP phosphotransferase (EC 2.7.4.6), encoded by ECO26_3565.
- H(+) + AMP + ADP <-> adenosine + ATP in the intracellular. ATP:adenosine 5'-phosphotransferase (EC 2.7.1.20, 2.7.1.74), encoded by ECO26_0515 or ECO26_3279 or ECO26_3813 or ECO26_5579.
- adenosine + phosphate <-> AMP + H2O in the intracellular. Adenosine 5'-monophosphate phosphohydrolase (EC 3.1.3.1, 3.1.3.2, 3.1.3.31, 3.1.3.5, 3.1.3.6, 3.6.1.11, 3.6.1.5, 3.6.1.9), encoded by ECO26_0515 or ECO26_3279 or ECO26_3813 or ECO26_5579 or MetaCyc_GCY7_526_MONOMER.
- oxalurate + phosphate <-> carbamoyl phosphate(2-) + oxamate in the intracellular. Carbamoyl-phosphate:oxamate carbamoyltransferase (EC 2.1.3.5), no gene assigned.

Subsystem: Purine metabolism